# Biosynthesis of cofactors - Methanosarcina thermophila CHTI-55
KEGG pathway mthe01240
Organism: Methanosarcina thermophila CHTI-55 (Prokaryotes > Archaea > Methanobacteriota > Methanosarcina)
The steps and any description are KEGG's general ones. This genome's genes are matched to them by orthology.
Class: Pathway map

## 2-Oxocarboxylic acid chain extension, 2-oxoglutarate => 2-oxoadipate => 2-oxopimelate => 2-oxosuberate (module M00608, complete in this genome)
1) 2-Oxoglutarate + Acetyl-CoA => (R)-2-Hydroxybutane-1,2,4-tricarboxylate. Acetyl-CoA + H2O + 2-Oxoglutarate <=> (R)-2-Hydroxybutane-1,2,4-tricarboxylate + CoA (R00271, EC 2.3.3.14). Catalysed by methanogen homocitrate synthase: MSTHC_0289.
2) (R)-2-Hydroxybutane-1,2,4-tricarboxylate => (Z)-But-1-ene-1,2,4-tricarboxylate. (R)-2-Hydroxybutane-1,2,4-tricarboxylate <=> (Z)-But-1-ene-1,2,4-tricarboxylate + H2O (R03444, EC 4.2.1.114). Catalysed by methanogen homoaconitase large subunit: MSTHC_0762; methanogen homoaconitase small subunit: MSTHC_0906.
3) (Z)-But-1-ene-1,2,4-tricarboxylate => Homoisocitrate. Homoisocitrate <=> (Z)-But-1-ene-1,2,4-tricarboxylate + H2O (R04371, EC 4.2.1.114). Catalysed by methanogen homoaconitase large subunit: MSTHC_0762; methanogen homoaconitase small subunit: MSTHC_0906.
* Alternative to steps 2-3: (R)-2-Hydroxybutane-1,2,4-tricarboxylate <=> Homoisocitrate (R09720, EC 4.2.1.114). Catalysed by methanogen homoaconitase large subunit: MSTHC_0762; methanogen homoaconitase small subunit: MSTHC_0906.
4) Homoisocitrate => 2-Oxoadipate. Homoisocitrate + NAD+ <=> 2-Oxoadipate + CO2 + NADH + H+ (R01934, EC 1.1.1.87). Catalysed by methanogen homoisocitrate dehydrogenase: MSTHC_0902.
5) 2-Oxoadipate + Acetyl-CoA => (R)-(Homo)2-citrate. 2-Oxoadipate + Acetyl-CoA + H2O <=> (R)-(Homo)2-citrate + CoA (R08331, EC 2.3.3.-). Catalysed by methanogen homocitrate synthase: MSTHC_0289.
6) (R)-(Homo)2-citrate => cis-(Homo)2-aconitate. (R)-(Homo)2-citrate <=> cis-(Homo)2-aconitate + H2O (R10392, EC 4.2.1.114). Catalysed by methanogen homoaconitase large subunit: MSTHC_0762; methanogen homoaconitase small subunit: MSTHC_0906.
7) cis-(Homo)2-aconitate => (-)-threo-Iso(homo)2-citrate. cis-(Homo)2-aconitate + H2O <=> (-)-threo-Iso(homo)2-citrate (R10393, EC 4.2.1.114). Catalysed by methanogen homoaconitase large subunit: MSTHC_0762; methanogen homoaconitase small subunit: MSTHC_0906.
* Alternative to steps 6-7: (R)-(Homo)2-citrate <=> (-)-threo-Iso(homo)2-citrate (R10391, EC 4.2.1.114). Catalysed by methanogen homoaconitase large subunit: MSTHC_0762; methanogen homoaconitase small subunit: MSTHC_0906.
8) (-)-threo-Iso(homo)2-citrate => 2-Oxopimelate. (-)-threo-Iso(homo)2-citrate + NAD+ <=> 2-Oxopimelate + CO2 + NADH + H+ (R08214, EC 1.1.1.-). Catalysed by methanogen homoisocitrate dehydrogenase: MSTHC_0902.
9) 2-Oxopimelate + Acetyl-CoA => (R)-(Homo)3-citrate. 2-Oxopimelate + Acetyl-CoA + H2O <=> (R)-(Homo)3-citrate + CoA (R08332, EC 2.3.3.-). Catalysed by methanogen homocitrate synthase: MSTHC_0289.
10) (R)-(Homo)3-citrate => cis-(Homo)3-aconitate. (R)-(Homo)3-citrate <=> cis-(Homo)3-aconitate + H2O (R10395, EC 4.2.1.114). Catalysed by methanogen homoaconitase large subunit: MSTHC_0762; methanogen homoaconitase small subunit: MSTHC_0906.
11) cis-(Homo)3-aconitate => (-)-threo-Iso(homo)3-citrate. cis-(Homo)3-aconitate + H2O <=> (-)-threo-Iso(homo)3-citrate (R10396, EC 4.2.1.114). Catalysed by methanogen homoaconitase large subunit: MSTHC_0762; methanogen homoaconitase small subunit: MSTHC_0906.
* Alternative to steps 10-11: (R)-(Homo)3-citrate <=> (-)-threo-Iso(homo)3-citrate (R10394, EC 4.2.1.114). Catalysed by methanogen homoaconitase large subunit: MSTHC_0762; methanogen homoaconitase small subunit: MSTHC_0906.
12) (-)-threo-Iso(homo)3-citrate => 2-Oxosuberate. (-)-threo-Iso(homo)3-citrate + NAD+ <=> 2-Oxosuberate + CO2 + NADH + H+ (R08215, EC 1.1.1.-). Catalysed by methanogen homoisocitrate dehydrogenase: MSTHC_0902.

## De novo pyrimidine biosynthesis, glutamine (+ PRPP) => UMP (module M00051, complete in this genome)
1) L-Glutamine => Carbamoyl phosphate. 2 ATP + L-Glutamine + HCO3- + H2O <=> 2 ADP + Orthophosphate + L-Glutamate + Carbamoyl phosphate (R00575, EC 6.3.5.5). Catalysed by carbamoyl-phosphate synthase large subunit: MSTHC_0334; carbamoyl-phosphate synthase small subunit: MSTHC_0335.
2) Carbamoyl phosphate => N-Carbamoyl-L-aspartate. Carbamoyl phosphate + L-Aspartate <=> Orthophosphate + N-Carbamoyl-L-aspartate (R01397, EC 2.1.3.2). Catalysed by aspartate carbamoyltransferase catalytic subunit: MSTHC_1624; aspartate carbamoyltransferase regulatory subunit: MSTHC_1623.
3) N-Carbamoyl-L-aspartate => (S)-Dihydroorotate. (S)-Dihydroorotate + H2O <=> N-Carbamoyl-L-aspartate (R01993, EC 3.5.2.3). Catalysed by dihydroorotase: MSTHC_2052.
4) (S)-Dihydroorotate => Orotate. (S)-Dihydroorotate + NAD+ <=> Orotate + H+ + NADH (R01869, EC 1.3.1.14). Catalysed by dihydroorotate dehydrogenase electron transfer subunit: MSTHC_1188; dihydroorotate dehydrogenase (NAD+) catalytic subunit: MSTHC_1189.
5) Orotate + 5-Phospho-alpha-D-ribose 1-diphosphate => Orotidine 5'-phosphate. Orotidine 5'-phosphate + Diphosphate <=> Orotate + 5-Phospho-alpha-D-ribose 1-diphosphate (R01870, EC 2.4.2.10). Catalysed by orotate phosphoribosyltransferase: MSTHC_0620.
6) Orotidine 5'-phosphate => UMP. Orotidine 5'-phosphate <=> UMP + CO2 (R00965, EC 4.1.1.23). Catalysed by orotidine-5'-phosphate decarboxylase: MSTHC_1967.

## F420 biosynthesis, archaea (module M00378, complete in this genome)
1) 5-Amino-6-(1-D-ribitylamino)uracil => 5-Amino-5-(4-hydroxybenzyl)-6-(D-ribitylimino)-5,6-dihydrouracil. 5-Amino-6-(1-D-ribitylamino)uracil + L-Tyrosine + S-Adenosyl-L-methionine <=> 5-Amino-5-(4-hydroxybenzyl)-6-(D-ribitylimino)-5,6-dihydrouracil + Iminoglycine + L-Methionine + 5'-Deoxyadenosine (R12161, EC 2.5.1.147). Catalysed by 5-amino-6-(D-ribitylamino)uracil---L-tyrosine 4-hydroxyphenyl transferase: MSTHC_0517, MSTHC_0518.
2) 5-Amino-5-(4-hydroxybenzyl)-6-(D-ribitylimino)-5,6-dihydrouracil => 7,8-Didemethyl-8-hydroxy-5-deazariboflavin. 5-Amino-5-(4-hydroxybenzyl)-6-(D-ribitylimino)-5,6-dihydrouracil + S-Adenosyl-L-methionine <=> 7,8-Didemethyl-8-hydroxy-5-deazariboflavin + Ammonia + L-Methionine + 5'-Deoxyadenosine (R12162, EC 4.3.1.32). Catalysed by 7,8-didemethyl-8-hydroxy-5-deazariboflavin synthase: MSTHC_0519.
3) New starting compound: (2S)-2-Phospholactate => (2S)-Lactyl-2-diphospho-5'-guanosine. (2S)-2-Phospholactate + GTP <=> (2S)-Lactyl-2-diphospho-5'-guanosine + Diphosphate (R09397, EC 2.7.7.68). Catalysed by 2-phospho-L-lactate/phosphoenolpyruvate guanylyltransferase: MSTHC_0516.
4) (2S)-Lactyl-2-diphospho-5'-guanosine + 7,8-Didemethyl-8-hydroxy-5-deazariboflavin => Coenzyme F420-0. 7,8-Didemethyl-8-hydroxy-5-deazariboflavin + (2S)-Lactyl-2-diphospho-5'-guanosine <=> Coenzyme F420-0 + GMP (R09398, EC 2.7.8.28). Catalysed by LPPG:FO 2-phospho-L-lactate transferase: MSTHC_1885.
5) Coenzyme F420-0 => Coenzyme F420-1. Coenzyme F420-0 + GTP + L-Glutamate <=> Coenzyme F420-1 + GDP + Orthophosphate (R09399, EC 6.3.2.31). Catalysed by coenzyme F420-0:L-glutamate ligase / coenzyme F420-1:gamma-L-glutamate ligase: MSTHC_1366.
6) Coenzyme F420-1 => Coenzyme F420. Coenzyme F420-1 + GTP + L-Glutamate <=> Coenzyme F420 + GDP + Orthophosphate (R09400, EC 6.3.2.34). Catalysed by coenzyme F420-0:L-glutamate ligase / coenzyme F420-1:gamma-L-glutamate ligase: MSTHC_1366.

## Methanofuran biosynthesis (module M00935, complete in this genome)
1) D-Glyceraldehyde 3-phosphate => (5-Formylfuran-3-yl)methyl phosphate. (5-Formylfuran-3-yl)methyl phosphate + Orthophosphate + 2 H2O <=> 2 D-Glyceraldehyde 3-phosphate (R10935, EC 4.2.3.153). Catalysed by (5-formylfuran-3-yl)methyl phosphate synthase: MSTHC_1571.
2) (5-Formylfuran-3-yl)methyl phosphate => [5-(Aminomethyl)furan-3-yl]methyl phosphate. (5-Formylfuran-3-yl)methyl phosphate + L-Alanine <=> [5-(Aminomethyl)furan-3-yl]methyl phosphate + Pyruvate (R11038, EC 2.6.1.108). Catalysed by (5-formylfuran-3-yl)methyl phosphate transaminase: MSTHC_1072.
3) [5-(Aminomethyl)furan-3-yl]methyl phosphate => [5-(Aminomethyl)furan-3-yl]methyl diphosphate. [5-(Aminomethyl)furan-3-yl]methyl phosphate + ATP <=> [5-(Aminomethyl)furan-3-yl]methyl diphosphate + ADP (R11039, EC 2.7.4.31). Catalysed by 5-(aminomethyl)-3-furanmethanol phosphate kinase: MSTHC_0505.
4) New starting compound: L-Tyrosine => Tyramine. L-Tyrosine <=> Tyramine + CO2 (R00736, EC 4.1.1.25). Catalysed by tyrosine decarboxylase / aspartate 1-decarboxylase: MSTHC_1464.
5) Tyramine => gamma-Glutamyltyramine. ATP + Tyramine + L-Glutamate <=> ADP + Orthophosphate + gamma-Glutamyltyramine (R10902, EC 6.3.4.24). Catalysed by tyramine---L-glutamate ligase: MSTHC_0507.
6) [5-(Aminomethyl)furan-3-yl]methyl diphosphate + gamma-Glutamyltyramine => (4-{4-[2-(gamma-L-Glutamylamino)ethyl]phenoxymethyl}furan-2-yl)methanamine. [5-(Aminomethyl)furan-3-yl]methyl diphosphate + gamma-Glutamyltyramine <=> (4-{4-[2-(gamma-L-Glutamylamino)ethyl]phenoxymethyl}furan-2-yl)methanamine + Diphosphate (R11040, EC 2.5.1.131). Catalysed by (4-(4-[2-(gamma-L-glutamylamino)ethyl]phenoxymethyl)furan-2-yl)methanamine synthase: MSTHC_0506.

## Pyrimidine ribonucleotide biosynthesis, UMP => UDP/UTP,CDP/CTP (module M00052, complete in this genome)
1) UMP <=> UDP. ATP + UMP <=> ADP + UDP (R00158, EC 2.7.4.22). Catalysed by uridylate kinase: MSTHC_1130.
2) UDP <=> UTP. ATP + UDP <=> ADP + UTP (R00156, EC 2.7.4.6). Catalysed by nucleoside-diphosphate kinase: MSTHC_2395.
3) UTP => CTP. ATP + UTP + Ammonia <=> ADP + Orthophosphate + CTP (R00571, EC 6.3.4.2). Catalysed by CTP synthase: MSTHC_0598. Alternatively: ATP + UTP + L-Glutamine + H2O <=> ADP + Orthophosphate + CTP + L-Glutamate (R00573, EC 6.3.4.2). Catalysed by CTP synthase: MSTHC_0598.
4) CTP <=> CDP. ATP + CDP <=> ADP + CTP (R00570, EC 2.7.4.6). Catalysed by nucleoside-diphosphate kinase: MSTHC_2395.

## Molybdenum cofactor biosynthesis, GTP => molybdenum cofactor (module M00880, complete in this genome)
1) GTP => (8S)-3',8-Cyclo-7,8-dihydroguanosine 5'-triphosphate. GTP + S-Adenosyl-L-methionine + Reduced acceptor <=> (8S)-3',8-Cyclo-7,8-dihydroguanosine 5'-triphosphate + 5'-Deoxyadenosine + L-Methionine + Acceptor (R09394, EC 4.1.99.22). Catalysed by GTP 3',8-cyclase: MSTHC_1393, MSTHC_2515.
2) (8S)-3',8-Cyclo-7,8-dihydroguanosine 5'-triphosphate => Precursor Z. (8S)-3',8-Cyclo-7,8-dihydroguanosine 5'-triphosphate + H2O <=> Precursor Z + Diphosphate (R11372, EC 4.6.1.17). Catalysed by cyclic pyranopterin monophosphate synthase: MSTHC_0817.
3) Precursor Z => Molybdopterin. Precursor Z + 2 Thiocarboxy-[sulfur-carrier protein] <=> Molybdopterin + 2 Sulfur-carrier protein (R09395, EC 2.8.1.12). Catalysed by molybdopterin synthase catalytic subunit: MSTHC_0557.
4) Molybdopterin => Adenylated molybdopterin. ATP + Molybdopterin <=> Diphosphate + Adenylated molybdopterin (R09726, EC 2.7.7.75). Catalysed by molybdopterin adenylyltransferase: MSTHC_1328.
5) Adenylated molybdopterin => Molybdoenzyme molybdenum cofactor. Adenylated molybdopterin + Molybdate <=> Molybdoenzyme molybdenum cofactor + AMP + H2O (R09735, EC 2.10.1.1). Catalysed by molybdopterin molybdotransferase: MSTHC_1511, MSTHC_1836.

## Thiamine biosynthesis, archaea, AIR (+ NAD+) => TMP/TPP (module M00896, complete in this genome)
1) Glycine + NAD+ => ADP-5-ethyl-4-methylthiazole-2-carboxylate. NAD+ + Glycine + Hydrogen sulfide <=> Nicotinamide + ADP-5-ethyl-4-methylthiazole-2-carboxylate + 3 H2O (R12026, EC 2.4.2.59). Catalysed by sulfide-dependent adenosine diphosphate thiazole synthase: MSTHC_0676.
2) ADP-5-ethyl-4-methylthiazole-2-carboxylate => 2-(2-Carboxy-4-methylthiazol-5-yl)ethyl phosphate. Reaction R10711. No gene is listed for this step.
3) New starting compound: Aminoimidazole ribotide => 4-Amino-2-methyl-5-(phosphooxymethyl)pyrimidine. Aminoimidazole ribotide + S-Adenosyl-L-methionine <=> 4-Amino-2-methyl-5-(phosphooxymethyl)pyrimidine + 5'-Deoxyadenosine + L-Methionine + Formate + CO (R03472, EC 4.1.99.17). Catalysed by phosphomethylpyrimidine synthase: MSTHC_0655, MSTHC_1682.
4) 4-Amino-2-methyl-5-(phosphooxymethyl)pyrimidine => 4-Amino-5-hydroxymethyl-2-methylpyrimidine diphosphate. ATP + 4-Amino-2-methyl-5-(phosphooxymethyl)pyrimidine <=> ADP + 4-Amino-5-hydroxymethyl-2-methylpyrimidine diphosphate (R04509, EC 2.7.4.7). Catalysed by hydroxymethylpyrimidine kinase / phosphomethylpyrimidine kinase / thiamine-phosphate diphosphorylase: MSTHC_2205.
5) 4-Amino-5-hydroxymethyl-2-methylpyrimidine diphosphate + 2-(2-Carboxy-4-methylthiazol-5-yl)ethyl phosphate => Thiamin monophosphate. 4-Amino-5-hydroxymethyl-2-methylpyrimidine diphosphate + 2-(2-Carboxy-4-methylthiazol-5-yl)ethyl phosphate <=> Thiamin monophosphate + Diphosphate + CO2 (R10712, EC 2.5.1.3). Catalysed by thiamine-phosphate pyrophosphorylase: MSTHC_0392; hydroxymethylpyrimidine kinase / phosphomethylpyrimidine kinase / thiamine-phosphate diphosphorylase: MSTHC_2205; thiamine-phosphate diphosphorylase: MSTHC_0090.
6) Thiamin monophosphate => Thiamin diphosphate. ATP + Thiamin monophosphate <=> ADP + Thiamin diphosphate (R00617, EC 2.7.4.16). Catalysed by thiamine-monophosphate kinase: MSTHC_1420.

## Adenine ribonucleotide biosynthesis, IMP => ADP,ATP (module M00049, complete in this genome)
1) IMP => N6-(1,2-Dicarboxyethyl)-AMP. GTP + IMP + L-Aspartate <=> GDP + Orthophosphate + N6-(1,2-Dicarboxyethyl)-AMP (R01135, EC 6.3.4.4). Catalysed by adenylosuccinate synthase: MSTHC_1019.
2) N6-(1,2-Dicarboxyethyl)-AMP => AMP. N6-(1,2-Dicarboxyethyl)-AMP <=> Fumarate + AMP (R01083, EC 4.3.2.2). Catalysed by adenylosuccinate lyase: MSTHC_1745.
3) AMP => ADP. ATP + AMP <=> 2 ADP (R00127, EC 2.7.4.3). Catalysed by adenylate kinase: MSTHC_2162; adenylate kinase: MSTHC_0888.
4) ADP => ATP. ATP + NDP <=> ADP + Nucleoside triphosphate (R00331, EC 2.7.4.6). Catalysed by nucleoside-diphosphate kinase: MSTHC_2395.

## Coenzyme F430 biosynthesis, sirohydrochlorin => coenzyme F430 (module M00836, complete in this genome)
1) Sirohydrochlorin => Nickel-sirohydrochlorin. Sirohydrochlorin + Nickel(2+) <=> Nickel-sirohydrochlorin + 2 H+ (R11626, EC 4.99.1.11). Catalysed by sirohydrochlorin cobalto/nickelchelatase: MSTHC_0834.
2) Nickel-sirohydrochlorin => Nickel-sirohydrochlorin a,c-diamide. Nickel-sirohydrochlorin + 2 ATP + 2 L-Glutamine + 2 H2O <=> Nickel-sirohydrochlorin a,c-diamide + 2 ADP + 2 L-Glutamate + 2 Orthophosphate (R11627, EC 6.3.5.12). Catalysed by Ni-sirohydrochlorin a,c-diamide synthase: MSTHC_0830.
3) Nickel-sirohydrochlorin a,c-diamide => 15,17(3)-Seco-F430-17(3)-acid. ATP + Nickel-sirohydrochlorin a,c-diamide + 3 Reduced acceptor + H2O <=> ADP + Orthophosphate + 15,17(3)-Seco-F430-17(3)-acid + 3 Acceptor (R11628, EC 6.3.3.7). Catalysed by Ni-sirohydrochlorin a,c-diamide reductive cyclase subunit CfbC: MSTHC_0831; Ni-sirohydrochlorin a,c-diamide reductive cyclase subunit CfbD: MSTHC_0832.
4) 15,17(3)-Seco-F430-17(3)-acid => Coenzyme F430. 15,17(3)-Seco-F430-17(3)-acid + ATP <=> Coenzyme F430 + ADP + Orthophosphate (R11629, EC 6.4.1.9). Catalysed by coenzyme F430 synthetase: MSTHC_0833.

## Heme biosynthesis, archaea, siroheme => heme (module M00847, complete in this genome)
1) Siroheme => 12,18-Didecarboxysiroheme. Siroheme <=> 12,18-Didecarboxysiroheme + 2 CO2 (R12000, EC 4.1.1.111). Catalysed by siroheme decarboxylase: MSTHC_1195, MSTHC_1196.
2) 12,18-Didecarboxysiroheme <=> Fe-coproporphyrin III (R12001). Catalysed by Fe-coproporphyrin III synthase: MSTHC_0749.
3) Fe-coproporphyrin III => Heme. Fe-coproporphyrin III + 2 S-Adenosyl-L-methionine <=> Heme + 2 CO2 + 2 5'-Deoxyadenosine + 2 L-Methionine (R12002, EC 1.3.98.6). Catalysed by AdoMet-dependent heme synthase: MSTHC_1197.

## Cobalamin biosynthesis, anaerobic, uroporphyrinogen III => sirohydrochlorin => cobyrinate a,c-diamide (module M00924, partly present)
1) Uroporphyrinogen III => Precorrin 2. 2 S-Adenosyl-L-methionine + Uroporphyrinogen III <=> 2 S-Adenosyl-L-homocysteine + Precorrin 2 (R03194, EC 2.1.1.107). Catalysed by uroporphyrin-III C-methyltransferase: MSTHC_0747.
2) Precorrin 2 => Sirohydrochlorin. Precorrin 2 + NAD+ <=> Sirohydrochlorin + NADH + H+ (R03947, EC 1.3.1.76). Catalysed by precorrin-2 dehydrogenase: MSTHC_1194.
3) Sirohydrochlorin => Cobalt-sirohydrochlorin. Sirohydrochlorin + Cobalt ion <=> Cobalt-sirohydrochlorin + 2 H+ (R05807, EC 4.99.1.3). Catalysed by sirohydrochlorin cobalto/nickelchelatase: MSTHC_0834.
4) Cobalt-sirohydrochlorin => Cobalt-factor III. Cobalt-sirohydrochlorin + S-Adenosyl-L-methionine <=> Cobalt-factor III + S-Adenosyl-L-homocysteine (R05808, EC 2.1.1.151). Catalysed by precorrin-2/cobalt-factor-2 C20-methyltransferase: MSTHC_1704.
5) Cobalt-factor III => Cobalt-precorrin 4. S-Adenosyl-L-methionine + Cobalt-factor III + Reduced acceptor <=> S-Adenosyl-L-homocysteine + Cobalt-precorrin 4 + Acceptor (R11580, EC 2.1.1.272). Catalysed by precorrin-3B C17-methyltransferase / cobalt-factor III methyltransferase: MSTHC_1708.
6) Cobalt-precorrin 4 => Cobalt-precorrin 5A. Cobalt-precorrin 4 + S-Adenosyl-L-methionine <=> Cobalt-precorrin 5A + S-Adenosyl-L-homocysteine (R05810, EC 2.1.1.271). Catalysed by precorrin-4/cobalt-precorrin-4 C11-methyltransferase: MSTHC_1705.
7) Cobalt-precorrin 5A => Cobalt-precorrin 5B. Cobalt-precorrin 5A + H2O <=> Cobalt-precorrin 5B + Acetaldehyde (R07772, EC 3.7.1.12). Catalysed by cobalt-precorrin 5A hydrolase: MSTHC_1706, MSTHC_1707.
8) Cobalt-precorrin 5B => Cobalt-precorrin 6. Cobalt-precorrin 5B + S-Adenosyl-L-methionine <=> Cobalt-precorrin 6 + S-Adenosyl-L-homocysteine (R07773, EC 2.1.1.195). Catalysed by cobalt-precorrin-5B (C1)-methyltransferase: MSTHC_1227.
9) Cobalt-precorrin 6 => Cobalt-dihydro-precorrin 6. Reaction R05812. No gene is listed for this step.
10) Cobalt-dihydro-precorrin 6 => Cobalt-precorrin 7. Cobalt-dihydro-precorrin 6 + S-Adenosyl-L-methionine <=> Cobalt-precorrin 7 + S-Adenosyl-L-homocysteine + CO2 (R07774, EC 2.1.1.196). Catalysed by cobalt-precorrin-6B (C15)-methyltransferase: MSTHC_1703.
11) Cobalt-precorrin 7 => Cobalt-precorrin 8. Cobalt-precorrin 7 + S-Adenosyl-L-methionine <=> Cobalt-precorrin 8 + S-Adenosyl-L-homocysteine (R07775, EC 2.1.1.289). Catalysed by cobalt-precorrin-7 (C5)-methyltransferase: MSTHC_1228.
12) Cobalt-precorrin 8 <=> Cobyrinate (R05814, EC 5.4.99.60). Catalysed by precorrin-8X/cobalt-precorrin-8 methylmutase: MSTHC_1709.
13) Cobyrinate => Cob(II)yrinate a,c diamide. Cobyrinate + 2 L-Glutamine + 2 ATP + 2 H2O <=> Cob(II)yrinate a,c diamide + 2 L-Glutamate + 2 ADP + 2 Orthophosphate (R05815, EC 6.3.5.11). Catalysed by cobyrinic acid a,c-diamide synthase: MSTHC_1391.

## Heme biosynthesis, plants and bacteria, glutamate => heme (module M00121, partly present)
1) L-Glutamate => L-Glutamyl-tRNA(Glu). tRNA(Glu) + L-Glutamate + ATP <=> L-Glutamyl-tRNA(Glu) + Diphosphate + AMP (R05578, EC 6.1.1.17). Catalysed by glutamyl-tRNA synthetase: MSTHC_1185.
2) L-Glutamyl-tRNA(Glu) => (S)-4-Amino-5-oxopentanoate. L-Glutamyl-tRNA(Glu) + NADPH + H+ <=> (S)-4-Amino-5-oxopentanoate + tRNA(Glu) + NADP+ (R04109, EC 1.2.1.70). Catalysed by glutamyl-tRNA reductase: MSTHC_1193.
3) (S)-4-Amino-5-oxopentanoate => 5-Aminolevulinate. 5-Aminolevulinate <=> (S)-4-Amino-5-oxopentanoate (R02272, EC 5.4.3.8). Catalysed by glutamate-1-semialdehyde 2,1-aminomutase: MSTHC_1191.
4) 5-Aminolevulinate => Porphobilinogen. 2 5-Aminolevulinate <=> Porphobilinogen + 2 H2O (R00036, EC 4.2.1.24). Catalysed by porphobilinogen synthase: MSTHC_1192.
5) Porphobilinogen => Hydroxymethylbilane. 4 Porphobilinogen + H2O <=> Hydroxymethylbilane + 4 Ammonia (R00084, EC 2.5.1.61). Catalysed by hydroxymethylbilane synthase: MSTHC_1190.
6) Hydroxymethylbilane => Uroporphyrinogen III. Hydroxymethylbilane <=> Uroporphyrinogen III + H2O (R03165, EC 4.2.1.75). Catalysed by uroporphyrinogen-III synthase: MSTHC_0748.
7) Uroporphyrinogen III => Coproporphyrinogen III. Uroporphyrinogen III <=> Coproporphyrinogen III + 4 CO2 (R03197, EC 4.1.1.37). Catalysed by uroporphyrinogen decarboxylase: MSTHC_2029.
8) Coproporphyrinogen III => Protoporphyrinogen IX. Reaction R03220 or R06895. No gene is listed for this step.
9) Protoporphyrinogen IX => Protoporphyrin. Reaction R03222 or R09489 or R12605. No gene is listed for this step.
10) Protoporphyrin => Heme. Reaction R00310. No gene is listed for this step.

## Cobalamin biosynthesis, aerobic, uroporphyrinogen III => precorrin 2 => cobyrinate a,c-diamide (module M00925, partly present)
1) Uroporphyrinogen III => Precorrin 2. Reaction R03194 (MSTHC_0747), as in step 1 of module M00924.
2) Precorrin 2 => Precorrin 3A. S-Adenosyl-L-methionine + Precorrin 2 <=> S-Adenosyl-L-homocysteine + Precorrin 3A + H+ (R03948, EC 2.1.1.130). Catalysed by precorrin-2/cobalt-factor-2 C20-methyltransferase: MSTHC_1704.
3) Precorrin 3A => Precorrin 3B. Reaction R05217. No gene is listed for this step.
4) Precorrin 3B => Precorrin 4. S-Adenosyl-L-methionine + Precorrin 3B <=> S-Adenosyl-L-homocysteine + Precorrin 4 (R05180, EC 2.1.1.131). Catalysed by precorrin-3B C17-methyltransferase / cobalt-factor III methyltransferase: MSTHC_1708.
5) Precorrin 4 => Precorrin 5. S-Adenosyl-L-methionine + Precorrin 4 <=> S-Adenosyl-L-homocysteine + Precorrin 5 (R05181, EC 2.1.1.133). Catalysed by precorrin-4/cobalt-precorrin-4 C11-methyltransferase: MSTHC_1705.
6) Precorrin 5 => Precorrin 6X. Reaction R05219. No gene is listed for this step.
7) Precorrin 6X => Precorrin 6Y. Reaction R05150. No gene is listed for this step.
8) Precorrin 6Y => Precorrin 8X. Reaction R05149. No gene is listed for this step.
9) Precorrin 8X <=> Hydrogenobyrinate (R05177, EC 5.4.99.61). Catalysed by precorrin-8X/cobalt-precorrin-8 methylmutase: MSTHC_1709.
10) Hydrogenobyrinate => Hydrogenobyrinate a,c diamide. Hydrogenobyrinate + 2 L-Glutamine + 2 ATP + 2 H2O <=> Hydrogenobyrinate a,c diamide + 2 Orthophosphate + 2 L-Glutamate + 2 ADP (R05224, EC 6.3.5.9). Catalysed by cobyrinic acid a,c-diamide synthase: MSTHC_1391.
11) Hydrogenobyrinate a,c diamide => Cob(II)yrinate a,c diamide. Hydrogenobyrinate a,c diamide + Cobalt ion + ATP + H2O <=> Cob(II)yrinate a,c diamide + Orthophosphate + ADP + H+ (R05227, EC 6.6.1.2). Catalysed by cobaltochelatase CobN: MSTHC_1118, MSTHC_1120, MSTHC_1121, MSTHC_2040.

## NAD biosynthesis, aspartate => quinolinate => NAD (module M00115, partly present)
1) L-Aspartate => Iminoaspartate. L-Aspartate + NAD+ <=> Iminoaspartate + NADH + H+ (R07410, EC 1.4.1.21). Catalysed by aspartate dehydrogenase: MSTHC_1958. Alternatively: L-Aspartate + NADP+ <=> Iminoaspartate + NADPH + H+ (R07407, EC 1.4.1.21). Catalysed by aspartate dehydrogenase: MSTHC_1958.
2) Iminoaspartate => Quinolinate. Quinolinate + 2 H2O + Orthophosphate <=> Iminoaspartate + Glycerone phosphate (R04292, EC 2.5.1.72). Catalysed by quinolinate synthase: MSTHC_0380, MSTHC_1959.
3) Quinolinate => Nicotinate D-ribonucleotide. Nicotinate D-ribonucleotide + Diphosphate + CO2 <=> Quinolinate + 5-Phospho-alpha-D-ribose 1-diphosphate (R03348, EC 2.4.2.19). Catalysed by nicotinate-nucleotide pyrophosphorylase (carboxylating): MSTHC_1519, MSTHC_1957.
4) Nicotinate D-ribonucleotide => Deamino-NAD+. Reaction R03005. No gene is listed for this step.
5) Deamino-NAD+ => NAD+. ATP + Deamino-NAD+ + Ammonia <=> AMP + Diphosphate + NAD+ (R00189, EC 6.3.1.5). Catalysed by NAD+ synthase: MSTHC_0878, MSTHC_2108, MSTHC_2225.

## Riboflavin biosynthesis, fungi, GTP => riboflavin/FMN/FAD (module M00911, partly present)
1) GTP => 2,5-Diamino-6-(5-phospho-D-ribosylamino)pyrimidin-4(3H)-one. Reaction R00425. No gene is listed for this step.
2) 2,5-Diamino-6-(5-phospho-D-ribosylamino)pyrimidin-4(3H)-one => 2,5-Diamino-6-(5-phospho-D-ribitylamino)pyrimidin-4(3H)-one. 2,5-Diamino-6-(5-phospho-D-ribosylamino)pyrimidin-4(3H)-one + NADH + H+ <=> 2,5-Diamino-6-(5-phospho-D-ribitylamino)pyrimidin-4(3H)-one + NAD+ (R09375, EC 1.1.1.302). Catalysed by 2,5-diamino-6-(ribosylamino)-4(3H)-pyrimidinone 5'-phosphate reductase: MSTHC_1531, MSTHC_1843. Alternatively: 2,5-Diamino-6-(5-phospho-D-ribosylamino)pyrimidin-4(3H)-one + NADPH + H+ <=> 2,5-Diamino-6-(5-phospho-D-ribitylamino)pyrimidin-4(3H)-one + NADP+ (R09376, EC 1.1.1.302). Catalysed by 2,5-diamino-6-(ribosylamino)-4(3H)-pyrimidinone 5'-phosphate reductase: MSTHC_1531, MSTHC_1843.
3) 2,5-Diamino-6-(5-phospho-D-ribitylamino)pyrimidin-4(3H)-one => 5-Amino-6-(5'-phospho-D-ribitylamino)uracil. Reaction R09377. No gene is listed for this step.
4) 5-Amino-6-(5'-phospho-D-ribitylamino)uracil => 5-Amino-6-(1-D-ribitylamino)uracil. Reaction R07280. No gene is listed for this step.
5) New starting compound: D-Ribulose 5-phosphate => L-3,4-Dihydroxybutan-2-one 4-phosphate. D-Ribulose 5-phosphate <=> L-3,4-Dihydroxybutan-2-one 4-phosphate + Formate (R07281, EC 4.1.99.12). Catalysed by 3,4-dihydroxy 2-butanone 4-phosphate synthase: MSTHC_1202.
6) 5-Amino-6-(1-D-ribitylamino)uracil + L-3,4-Dihydroxybutan-2-one 4-phosphate => 6,7-Dimethyl-8-(D-ribityl)lumazine. 5-Amino-6-(1-D-ribitylamino)uracil + L-3,4-Dihydroxybutan-2-one 4-phosphate <=> 6,7-Dimethyl-8-(D-ribityl)lumazine + 2 H2O + Orthophosphate (R04457, EC 2.5.1.78). Catalysed by 6,7-dimethyl-8-ribityllumazine synthase: MSTHC_0702.
7) 6,7-Dimethyl-8-(D-ribityl)lumazine => Riboflavin. 2 6,7-Dimethyl-8-(D-ribityl)lumazine <=> Riboflavin + 5-Amino-6-(1-D-ribitylamino)uracil (R00066, EC 2.5.1.9). Catalysed by riboflavin synthase: MSTHC_0703.
8) Riboflavin => FMN. Reaction R00549. No gene is listed for this step.
9) FMN => FAD. Reaction R00161. No gene is listed for this step.

## Coenzyme A biosynthesis, archaea, 2-oxoisovalerate => 4-phosphopantoate => CoA (module M00914, partly present)
1) 3-Methyl-2-oxobutanoic acid => 2-Dehydropantoate. Reaction R01226. No gene is listed for this step.
2) 2-Dehydropantoate => (R)-Pantoate. Reaction R02472. No gene is listed for this step.
3) (R)-Pantoate => (R)-4-Phosphopantoate. ATP + (R)-Pantoate <=> ADP + (R)-4-Phosphopantoate (R09378, EC 2.7.1.169). Catalysed by pantoate kinase: MSTHC_2319.
4) (R)-4-Phosphopantoate => D-4'-Phosphopantothenate. ATP + (R)-4-Phosphopantoate + beta-Alanine <=> AMP + Diphosphate + D-4'-Phosphopantothenate (R09379, EC 6.3.2.36). Catalysed by 4-phosphopantoate---beta-alanine ligase: MSTHC_2318.
5) D-4'-Phosphopantothenate => (R)-4'-Phosphopantothenoyl-L-cysteine. CTP + D-4'-Phosphopantothenate + L-Cysteine <=> CMP + Diphosphate + (R)-4'-Phosphopantothenoyl-L-cysteine (R04231, EC 6.3.2.5). Catalysed by phosphopantothenoylcysteine decarboxylase / phosphopantothenate---cysteine ligase: MSTHC_2320.
6) (R)-4'-Phosphopantothenoyl-L-cysteine => Pantetheine 4'-phosphate. (R)-4'-Phosphopantothenoyl-L-cysteine <=> Pantetheine 4'-phosphate + CO2 (R03269, EC 4.1.1.36). Catalysed by phosphopantothenoylcysteine decarboxylase / phosphopantothenate---cysteine ligase: MSTHC_2320.
7) Pantetheine 4'-phosphate => Dephospho-CoA. ATP + Pantetheine 4'-phosphate <=> Diphosphate + Dephospho-CoA (R03035, EC 2.7.7.3). Catalysed by pantetheine-phosphate adenylyltransferase: MSTHC_2233.
8) Dephospho-CoA => CoA. GTP + Dephospho-CoA <=> GDP + CoA (R12608, EC 2.7.1.237). Catalysed by GTP-dependent dephospho-CoA kinase: MSTHC_0864.

## C1-unit interconversion, prokaryotes (module M00140, partly present)
1) Tetrahydrofolate => 5,10-Methylenetetrahydrofolate. 5,10-Methylenetetrahydrofolate + Glycine + H2O <=> Tetrahydrofolate + L-Serine (R00945, EC 2.1.2.1). Catalysed by glycine hydroxymethyltransferase: MSTHC_2221.
2) 5,10-Methylenetetrahydrofolate <=> 5,10-Methenyltetrahydrofolate. 5,10-Methylenetetrahydrofolate + NADP+ <=> 5,10-Methenyltetrahydrofolate + NADPH (R01220, EC 1.5.1.5). Catalysed by methylenetetrahydrofolate dehydrogenase (NADP+) / methenyltetrahydrofolate cyclohydrolase: MSTHC_2220.
3) 5,10-Methenyltetrahydrofolate <=> 10-Formyltetrahydrofolate. 5,10-Methenyltetrahydrofolate + H2O <=> 10-Formyltetrahydrofolate + H+ (R01655, EC 3.5.4.9). Catalysed by methylenetetrahydrofolate dehydrogenase (NADP+) / methenyltetrahydrofolate cyclohydrolase: MSTHC_2220.
4) 10-Formyltetrahydrofolate => Tetrahydrofolate. Reaction R00943. No gene is listed for this step.

## Further reactions
* 3-Ketoglutaryl-[acp] methyl ester => 3-Hydroxyglutaryl-[acp] methyl ester. 3-Ketoglutaryl-[acp] methyl ester + NADPH + H+ <=> 3-Hydroxyglutaryl-[acp] methyl ester + NADP+ (R10116, EC 1.1.1.100). Catalysed by 3-oxoacyl-[acyl-carrier protein] reductase: MSTHC_0473.
* 3-Ketopimeloyl-[acp] methyl ester => 3-Hydroxypimeloyl-[acp] methyl ester. 3-Ketopimeloyl-[acp] methyl ester + NADPH + H+ <=> 3-Hydroxypimeloyl-[acp] methyl ester + NADP+ (R10120, EC 1.1.1.100). Catalysed by 3-oxoacyl-[acyl-carrier protein] reductase: MSTHC_0473.
* Adenylyl-[sulfur-carrier protein] => Thiocarboxy-[sulfur-carrier protein]. [Enzyme]-S-sulfanylcysteine + Adenylyl-[sulfur-carrier protein] + Reduced acceptor <=> AMP + Thiocarboxy-[sulfur-carrier protein] + [Enzyme]-cysteine + Acceptor (R07461, EC 2.8.1.4). Catalysed by tRNA uracil 4-sulfurtransferase: MSTHC_2365.
* 4-Hydroxy-3-polyprenylbenzoate => 2-Polyprenylphenol. 2-Polyprenylphenol + CO2 <=> 4-Hydroxy-3-polyprenylbenzoate (R04985, EC 4.1.1.98). Catalysed by flavin prenyltransferase: MSTHC_1882.
* Adenosyl cobyrinate a,c diamide => Adenosyl cobyrinate hexaamide. Adenosyl cobyrinate a,c diamide + 4 L-Glutamine + 4 ATP + 4 H2O <=> Adenosyl cobyrinate hexaamide + 4 L-Glutamate + 4 Orthophosphate + 4 ADP (R05225, EC 6.3.5.10). Catalysed by adenosylcobyric acid synthase: MSTHC_0579.
* Adenosyl cobyrinate hexaamide => Adenosyl cobinamide. ATP + Adenosyl cobyrinate hexaamide + (R)-1-Aminopropan-2-ol <=> ADP + Orthophosphate + Adenosyl cobinamide (R07302, EC 6.3.1.10). Catalysed by adenosylcobinamide-phosphate synthase: MSTHC_1939.
* Adenosyl cobyrinate hexaamide => Adenosyl cobinamide phosphate. Adenosyl cobyrinate hexaamide + D-1-Aminopropan-2-ol O-phosphate + ATP <=> Adenosyl cobinamide phosphate + ADP + Orthophosphate (R06529, EC 6.3.1.10). Catalysed by adenosylcobinamide-phosphate synthase: MSTHC_1939.
* Adenosine-GDP-cobinamide + alpha-Ribazole => Cobamide coenzyme. Cobamide coenzyme + GMP <=> Adenosine-GDP-cobinamide + alpha-Ribazole (R05223, EC 2.7.8.26). Catalysed by adenosylcobinamide-GDP ribazoletransferase: MSTHC_1937.
* L-Formylkynurenine => L-Kynurenine. L-Formylkynurenine + H2O <=> Formate + L-Kynurenine (R01959, EC 3.5.1.9). Catalysed by arylformamidase: MSTHC_0901.
* D-Mannose 1-phosphate => GDP-mannose. GTP + D-Mannose 1-phosphate <=> Diphosphate + GDP-mannose (R00885, EC 2.7.7.13). Catalysed by mannose-1-phosphate guanylyltransferase: MSTHC_0774.
* 6-(Hydroxymethyl)-7,8-dihydropterin => Dihydropteroate. 6-(Hydroxymethyl)-7,8-dihydropterin + 4-Aminobenzoate <=> Dihydropteroate + H2O (R03066, EC 2.5.1.15). Catalysed by dihydropteroate synthase: MSTHC_2219.
* 6-Hydroxymethyl-7,8-dihydropterin diphosphate => Dihydropteroate. 6-Hydroxymethyl-7,8-dihydropterin diphosphate + 4-Aminobenzoate <=> Diphosphate + Dihydropteroate (R03067, EC 2.5.1.15). Catalysed by dihydropteroate synthase: MSTHC_2219.
* D-Glucose 1-phosphate => UDP-glucose. UTP + D-Glucose 1-phosphate <=> Diphosphate + UDP-glucose (R00289, EC 2.7.7.9). Catalysed by UTP--glucose-1-phosphate uridylyltransferase: MSTHC_1589.
* UDP-glucose => UDP-glucuronate. UDP-glucose + H2O + 2 NAD+ <=> UDP-glucuronate + 2 NADH + 2 H+ (R00286, EC 1.1.1.22). Catalysed by UDPglucose 6-dehydrogenase: MSTHC_1588.
* L-Valine <=> 3-Methyl-2-oxobutanoic acid. L-Valine + 2-Oxoglutarate <=> 3-Methyl-2-oxobutanoic acid + L-Glutamate (R01214, EC 2.6.1.42). Catalysed by branched-chain amino acid aminotransferase: MSTHC_1665.
* L-Aspartate => beta-Alanine. L-Aspartate <=> beta-Alanine + CO2 (R00489, EC 4.1.1.11). Catalysed by tyrosine decarboxylase / aspartate 1-decarboxylase: MSTHC_1464.
* D-Ribose 5-phosphate + D-Glyceraldehyde 3-phosphate + L-Glutamine => Pyridoxal phosphate. D-Ribose 5-phosphate + D-Glyceraldehyde 3-phosphate + L-Glutamine <=> Pyridoxal phosphate + L-Glutamate + 3 H2O + Orthophosphate (R10089, EC 4.3.3.6). Catalysed by pyridoxal 5'-phosphate synthase pdxS subunit: MSTHC_2390; pyridoxal 5'-phosphate synthase pdxT subunit: MSTHC_2391.
* 2,3-Dimethyl-5-phytylquinol <=> gamma-Tocopherol (R07502, EC 5.5.1.24). Catalysed by tocopherol cyclase: MSTHC_0303.
* 2-Methyl-6-phytylquinol <=> delta-Tocopherol (R07503, EC 5.5.1.24). Catalysed by tocopherol cyclase: MSTHC_0303.
* Phylloquinone => Phylloquinol. Phylloquinone + NADH + H+ <=> Phylloquinol + NAD+ (R03816, EC 1.6.5.2). Catalysed by NAD(P)H dehydrogenase (quinone): MSTHC_1286; NAD(P)H dehydrogenase (quinone): MSTHC_0800.
* 7,8-Dihydroneopterin 3'-triphosphate => 6-Pyruvoyltetrahydropterin. 7,8-Dihydroneopterin 3'-triphosphate <=> 6-Pyruvoyltetrahydropterin + Triphosphate (R04286, EC 4.2.3.12). Catalysed by 6-pyruvoyltetrahydropterin/6-carboxytetrahydropterin synthase: MSTHC_0988.
* 4-Methyl-5-(2-phosphooxyethyl)thiazole + 4-Amino-5-hydroxymethyl-2-methylpyrimidine diphosphate => Thiamin monophosphate. 4-Amino-5-hydroxymethyl-2-methylpyrimidine diphosphate + 4-Methyl-5-(2-phosphooxyethyl)thiazole <=> Diphosphate + Thiamin monophosphate (R03223, EC 2.5.1.3). Catalysed by thiamine-phosphate pyrophosphorylase: MSTHC_0392; hydroxymethylpyrimidine kinase / phosphomethylpyrimidine kinase / thiamine-phosphate diphosphorylase: MSTHC_2205; thiamine-phosphate diphosphorylase: MSTHC_0090.
* Menaquinone => Menaquinol. Menaquinone + H+ + NADH <=> Menaquinol + NAD+ (R02964, EC 1.6.5.2). Catalysed by NAD(P)H dehydrogenase (quinone): MSTHC_1286; NAD(P)H dehydrogenase (quinone): MSTHC_0800.
* NAD+ => NADP+. ATP + NAD+ <=> ADP + NADP+ (R00104, EC 2.7.1.23). Catalysed by NAD+ kinase: MSTHC_0290.
* 6-Hydroxymethyl-7,8-dihydropterin diphosphate => N-[(7,8-Dihydropterin-6-yl)methyl]-4-(beta-D-ribofuranosyl)aniline 5'-phosphate. 6-Hydroxymethyl-7,8-dihydropterin diphosphate + 4-(beta-D-Ribofuranosyl)aniline 5'-phosphate <=> N-[(7,8-Dihydropterin-6-yl)methyl]-4-(beta-D-ribofuranosyl)aniline 5'-phosphate + Diphosphate (R10339, EC 2.5.1.105). Catalysed by 7,8-dihydropterin-6-yl-methyl-4-(beta-D-ribofuranosyl)aminobenzene 5'-phosphate synthase: MSTHC_1550.
* 4-Amino-5-hydroxymethyl-2-methylpyrimidine => 4-Amino-2-methyl-5-(phosphooxymethyl)pyrimidine. ATP + 4-Amino-5-hydroxymethyl-2-methylpyrimidine <=> ADP + 4-Amino-2-methyl-5-(phosphooxymethyl)pyrimidine (R03471, EC 2.7.1.49). Catalysed by hydroxymethylpyrimidine kinase / phosphomethylpyrimidine kinase / thiamine-phosphate diphosphorylase: MSTHC_2205.
* 5-(2-Hydroxyethyl)-4-methylthiazole => 4-Methyl-5-(2-phosphooxyethyl)thiazole. ATP + 5-(2-Hydroxyethyl)-4-methylthiazole <=> ADP + 4-Methyl-5-(2-phosphooxyethyl)thiazole (R04448, EC 2.7.1.50). Catalysed by hydroxyethylthiazole kinase: MSTHC_0393.
* L-Methionine => S-Adenosyl-L-methionine. Orthophosphate + Diphosphate + S-Adenosyl-L-methionine <=> ATP + L-Methionine + H2O (R00177, EC 2.5.1.6). Catalysed by S-adenosylmethionine synthetase: MSTHC_1290, MSTHC_1962.
* Nicotinate => Nicotinate D-ribonucleotide. Nicotinate D-ribonucleotide + Diphosphate + ADP + Orthophosphate <=> Nicotinate + 5-Phospho-alpha-D-ribose 1-diphosphate + ATP + H2O + H+ (R01724, EC 6.3.4.21). Catalysed by nicotinate phosphoribosyltransferase: MSTHC_0130.
* 5,6,7,8-Tetrahydromethanopterin => Tetrahydrosarcinapterin. ATP + 5,6,7,8-Tetrahydromethanopterin + L-Glutamate <=> ADP + Orthophosphate + Tetrahydrosarcinapterin (R09594, EC 6.3.2.33). Catalysed by tetrahydromethanopterin:alpha-L-glutamate ligase: MSTHC_0590.
* L-Cysteine => [Enzyme]-S-sulfanylcysteine. [Enzyme]-cysteine + L-Cysteine <=> [Enzyme]-S-sulfanylcysteine + L-Alanine (R07460, EC 2.8.1.7). Catalysed by cysteine desulfurase: MSTHC_0382, MSTHC_0588, MSTHC_1992.
* 7,8-Dihydromethanopterin => 5,6,7,8-Tetrahydromethanopterin. 5,6,7,8-Tetrahydromethanopterin + Acceptor <=> 7,8-Dihydromethanopterin + Reduced acceptor (R10802, EC 1.5.99.15). Catalysed by dihydromethanopterin reductase (acceptor): MSTHC_1028.

## Modules complete in this genome
* Adenine ribonucleotide biosynthesis, IMP => ADP,ATP (M00049)
* De novo pyrimidine biosynthesis, glutamine (+ PRPP) => UMP (M00051)
* Pyrimidine ribonucleotide biosynthesis, UMP => UDP/UTP,CDP/CTP (M00052)
* F420 biosynthesis, archaea (M00378)
* 2-Oxocarboxylic acid chain extension, 2-oxoglutarate => 2-oxoadipate => 2-oxopimelate => 2-oxosuberate (M00608)
* Heme biosynthesis, archaea, siroheme => heme (M00847)
* Coenzyme F430 biosynthesis, sirohydrochlorin => coenzyme F430 (M00836)
* Molybdenum cofactor biosynthesis, GTP => molybdenum cofactor (M00880)
* Pyridoxal phosphate biosynthesis, R5P + glyceraldehyde-3P + glutamine => pyridoxal-P (M00916)
* Methanofuran biosynthesis (M00935)
* Thiamine biosynthesis, archaea, AIR (+ NAD+) => TMP/TPP (M00896)
